Pathway: Carbon metabolism - Ammodytes marinus (lesser sand-eel)
KEGG pathway ammm01200
Organism: Ammodytes marinus (lesser sand-eel)
Genes are placed on KEGG's reference pathway by orthology. The organism may not use every step.
Only part of this genome's gene assignments is listed here.
Class: Pathway map

Citrate cycle (TCA cycle, Krebs cycle) (module M00009, partly present):
1. Acetyl-CoA + Oxaloacetate <=> Citrate. Reaction R00351.
2. Citrate => Isocitrate. Citrate <=> cis-Aconitate + H2O (R01325, EC 4.2.1.3). Catalysed by aconitate hydratase: LOC307262525 (307262525), aco2 (307266605), aco1 (307269068). Then: Isocitrate <=> cis-Aconitate + H2O (R01900, EC 4.2.1.3). Catalysed by aconitate hydratase: LOC307262525, aco2, aco1. Alternatively: Citrate <=> Isocitrate (R01324, EC 4.2.1.3). Catalysed by aconitate hydratase: LOC307262525, aco2, aco1.
3. Isocitrate <=> 2-Oxoglutarate. Isocitrate + NAD+ <=> 2-Oxoglutarate + CO2 + NADH + H+ (R00709, EC 1.1.1.41). Catalysed by isocitrate dehydrogenase (NAD+): idh3b (307249022), idh3a (307251077), idh3g (307253635).
4. 2-Oxoglutarate + Enzyme N6-(lipoyl)lysine => [Dihydrolipoyllysine-residue succinyltransferase] S-succinyldihydrolipoyllysine. 2-Oxoglutarate + Thiamin diphosphate <=> 3-Carboxy-1-hydroxypropyl-ThPP + CO2 (R00621, EC 1.2.4.2). Catalysed by 2-oxoglutarate dehydrogenase E1 component: ogdhl (307258017), ogdhb (307265247). Then: 3-Carboxy-1-hydroxypropyl-ThPP + Enzyme N6-(lipoyl)lysine <=> [Dihydrolipoyllysine-residue succinyltransferase] S-succinyldihydrolipoyllysine + Thiamin diphosphate (R03316, EC 1.2.4.2). Catalysed by 2-oxoglutarate dehydrogenase E1 component: ogdhl, ogdhb. Alternatively: 2-Oxoglutarate + Enzyme N6-(lipoyl)lysine <=> [Dihydrolipoyllysine-residue succinyltransferase] S-succinyldihydrolipoyllysine + CO2 (R01700, EC 1.2.4.2). Catalysed by 2-oxoglutarate dehydrogenase E1 component: ogdhl, ogdhb.
5. [Dihydrolipoyllysine-residue succinyltransferase] S-succinyldihydrolipoyllysine => Succinyl-CoA + Enzyme N6-(dihydrolipoyl)lysine. Reaction R02570.
6. Enzyme N6-(dihydrolipoyl)lysine => Enzyme N6-(lipoyl)lysine. Enzyme N6-(dihydrolipoyl)lysine + NAD+ <=> Enzyme N6-(lipoyl)lysine + NADH + H+ (R07618, EC 1.8.1.4). Catalysed by dihydrolipoyl dehydrogenase: dld (307250756).
7. Succinyl-CoA <=> Succinate. GTP + Succinate + CoA <=> GDP + Orthophosphate + Succinyl-CoA (R00432, EC 6.2.1.4). Catalysed by succinyl-CoA synthetase alpha subunit: suclg1 (307251589); succinyl-CoA synthetase beta subunit: suclg2 (307249451), sucla2 (307258680). Alternatively: ITP + Succinate + CoA <=> IDP + Orthophosphate + Succinyl-CoA (R00727, EC 6.2.1.4). Catalysed by succinyl-CoA synthetase alpha subunit: suclg1; succinyl-CoA synthetase beta subunit: suclg2, sucla2.
8. Succinate <=> Fumarate. Quinone + Succinate <=> Hydroquinone + Fumarate (R02164, EC 1.3.5.1). Catalysed by succinate dehydrogenase (ubiquinone) cytochrome b560 subunit: sdhc (307255593).
9. Fumarate <=> (S)-Malate. (S)-Malate <=> Fumarate + H2O (R01082, EC 4.2.1.2). Catalysed by fumarate hydratase, class II: fh (307254831).
10. (S)-Malate <=> Oxaloacetate. (S)-Malate + NAD+ <=> Oxaloacetate + NADH + H+ (R00342, EC 1.1.1.37). Catalysed by malate dehydrogenase: mdh2 (307259805).

Glycolysis (Embden-Meyerhof pathway), glucose => pyruvate (module M00001, partly present):
1. alpha-D-Glucose => alpha-D-Glucose 6-phosphate. ATP + alpha-D-Glucose <=> ADP + alpha-D-Glucose 6-phosphate (R01786, EC 2.7.1.1). Catalysed by hexokinase: LOC307250133 (307250133), LOC307250141 (307250141), LOC307251367 (307251367), LOC307261129 (307261129), hk2 (307263929).
2. alpha-D-Glucose 6-phosphate <=> D-Fructose 6-phosphate. Reaction R13199.
3. D-Fructose 6-phosphate => D-Fructose 1,6-bisphosphate. ATP + D-Fructose 6-phosphate <=> ADP + D-Fructose 1,6-bisphosphate (R00756, EC 2.7.1.11). Catalysed by 6-phosphofructokinase 1: pfkmb (307248911), pfkma (307253436), pfkpb (307254974), pfkla (307258661), pfkpa (307267835).
4. D-Fructose 1,6-bisphosphate <=> Glycerone phosphate + D-Glyceraldehyde 3-phosphate (R01068, EC 4.1.2.13). Catalysed by fructose-bisphosphate aldolase, class I: aldob (307256180), aldocb (307260467), LOC307262686 (307262686), aldoab (307266595), LOC307271346 (307271346).
5. Glycerone phosphate <=> D-Glyceraldehyde 3-phosphate. D-Glyceraldehyde 3-phosphate <=> Glycerone phosphate (R01015, EC 5.3.1.1). Catalysed by triosephosphate isomerase (TIM): tpi1b (307259895), tpi1a (307263784).
6. D-Glyceraldehyde 3-phosphate <=> 3-Phospho-D-glyceroyl phosphate. Reaction R01061 or R01063.
7. 3-Phospho-D-glyceroyl phosphate <=> 3-Phospho-D-glycerate. Reaction R01512.
8. 3-Phospho-D-glycerate <=> 2-Phospho-D-glycerate. 2-Phospho-D-glycerate <=> 3-Phospho-D-glycerate (R01518, EC 5.4.2.11). Catalysed by 2,3-bisphosphoglycerate-dependent phosphoglycerate mutase: pgam1b (307252076), LOC307257986 (307257986), pgam2 (307265473).
9. 2-Phospho-D-glycerate <=> Phosphoenolpyruvate. Reaction R00658.
10. Phosphoenolpyruvate => Pyruvate. ATP + Pyruvate <=> ADP + Phosphoenolpyruvate (R00200, EC 2.7.1.40). Catalysed by pyruvate kinase: LOC307250228 (307250228), LOC307252507 (307252507), LOC307255515 (307255515).

Malonate semialdehyde pathway, propanoyl-CoA => acetyl-CoA (module M00013, partly present):
1. Propanoyl-CoA => Propenoyl-CoA. Propanoyl-CoA + Oxygen <=> Propenoyl-CoA + Hydrogen peroxide (R12356, EC 1.3.3.6). Catalysed by acyl-CoA oxidase: acox1 (307251956), acox3 (307268964).
2. Propenoyl-CoA => 3-Hydroxypropionyl-CoA. 3-Hydroxypropionyl-CoA <=> Propenoyl-CoA + H2O (R03045, EC 4.2.1.17). Catalysed by enoyl-CoA hydratase: echs1 (307258032).
3. 3-Hydroxypropionyl-CoA => 3-Hydroxypropanoate. 3-Hydroxypropanoate + CoA <=> 3-Hydroxypropionyl-CoA + H2O (R03158, EC 3.1.2.4). Catalysed by 3-hydroxyisobutyryl-CoA hydrolase: hibch (307258209).
4. 3-Hydroxypropanoate => 3-Oxopropanoate. Reaction R01608.
5. 3-Oxopropanoate => Acetyl-CoA. Reaction R00705 or R00706.

Glycine cleavage system (module M00621, partly present):
1. Glycine + Lipoylprotein => [Protein]-S8-aminomethyldihydrolipoyllysine + CO2. Reaction R03425.
2. [Protein]-S8-aminomethyldihydrolipoyllysine + Tetrahydrofolate <=> Dihydrolipoylprotein + 5,10-Methylenetetrahydrofolate + Ammonia (R04125, EC 2.1.2.10). Catalysed by glycine cleavage system T protein (aminomethyltransferase): amt (307252768).
3. Dihydrolipoylprotein => Lipoylprotein. Dihydrolipoylprotein + NAD+ <=> Lipoylprotein + NADH + H+ (R03815, EC 1.8.1.4). Catalysed by dihydrolipoyl dehydrogenase: dld.
4. From the substrate of step 2: Glycine + Tetrahydrofolate => Ammonia + 5,10-Methylenetetrahydrofolate. Glycine + Tetrahydrofolate + NAD+ <=> 5,10-Methylenetetrahydrofolate + Ammonia + CO2 + NADH + H+ (R01221, EC 1.4.1.27). Catalysed by dihydrolipoyl dehydrogenase: dld; glycine cleavage system T protein (aminomethyltransferase): amt.

Pentose phosphate pathway, oxidative phase, glucose-6P => ribulose-5P (module M00006, partly present):
1. beta-D-Glucose 6-phosphate => D-Glucono-1,5-lactone 6-phosphate. Reaction R02736 or R10907.
2. D-Glucono-1,5-lactone 6-phosphate => 6-Phospho-D-gluconate. Reaction R02035.
3. 6-Phospho-D-gluconate => D-Ribulose 5-phosphate. 6-Phospho-D-gluconate + NADP+ <=> D-Ribulose 5-phosphate + CO2 + NADPH + H+ (R01528, EC 1.1.1.44). Catalysed by 6-phosphogluconate dehydrogenase: pgd (307253464). Alternatively: 6-Phospho-D-gluconate + NAD+ <=> D-Ribulose 5-phosphate + CO2 + NADH + H+ (R10221, EC 1.1.1.343). Catalysed by 6-phosphogluconate dehydrogenase: pgd.

Further reactions:
- Propanoyl-CoA => (S)-Methylmalonyl-CoA. ATP + Propanoyl-CoA + HCO3- <=> ADP + Orthophosphate + (S)-Methylmalonyl-CoA (R01859, EC 6.4.1.3). Catalysed by propionyl-CoA carboxylase beta subunit: pccb (307261404).
- (R)-Methylmalonyl-CoA <=> Succinyl-CoA (R00833, EC 5.4.99.2). Catalysed by methylmalonyl-CoA mutase: mmut (307266214).
- Crotonoyl-CoA <=> (S)-3-Hydroxybutanoyl-CoA. (S)-3-Hydroxybutanoyl-CoA <=> Crotonoyl-CoA + H2O (R03026, EC 4.2.1.17). Catalysed by enoyl-CoA hydratase: echs1.
- D-Erythrose 4-phosphate + Glycerone phosphate => Sedoheptulose 1,7-bisphosphate. Sedoheptulose 1,7-bisphosphate <=> Glycerone phosphate + D-Erythrose 4-phosphate (R01829, EC 4.1.2.13). Catalysed by fructose-bisphosphate aldolase, class I: aldob, aldocb, LOC307262686, aldoab, LOC307271346.
- Pyruvate => Oxaloacetate. ATP + Pyruvate + HCO3- <=> ADP + Orthophosphate + Oxaloacetate (R00344, EC 6.4.1.1). Catalysed by pyruvate carboxylase: pcxb (307269170).
- Hydrogen peroxide => Oxygen. 2 Hydrogen peroxide <=> Oxygen + 2 H2O (R00009, EC 1.11.1.6). Catalysed by catalase: cat (307250291).
- Glyoxylate + L-Glutamate => 2-Oxoglutarate + Glycine. Glycine + 2-Oxoglutarate <=> Glyoxylate + L-Glutamate (R00372, EC 2.6.1.44). Catalysed by alanine-glyoxylate transaminase / serine-glyoxylate transaminase / serine-pyruvate transaminase: agxta (307254350), agxtb (307255217).
- Glyoxylate => Glycine. L-Alanine + Glyoxylate <=> Pyruvate + Glycine (R00369, EC 2.6.1.44). Catalysed by alanine-glyoxylate transaminase / serine-glyoxylate transaminase / serine-pyruvate transaminase: agxta, agxtb.
- L-Serine + Glyoxylate <=> Hydroxypyruvate + Glycine (R00588, EC 2.6.1.45). Catalysed by alanine-glyoxylate transaminase / serine-glyoxylate transaminase / serine-pyruvate transaminase: agxta, agxtb.
- Oxaloacetate <=> L-Aspartate. L-Aspartate + 2-Oxoglutarate <=> Oxaloacetate + L-Glutamate (R00355, EC 2.6.1.1). Catalysed by aspartate aminotransferase, mitochondrial: LOC307249192 (307249192).
- Acetate => Acetyl-CoA. ATP + Acetate + CoA <=> AMP + Diphosphate + Acetyl-CoA (R00235, EC 6.2.1.1). Catalysed by acetyl-CoA synthetase: LOC307252789 (307252789), acss2l (307255203), acss1 (307266006).
- Glycerone => Glycerone phosphate. ATP + Glycerone <=> ADP + Glycerone phosphate (R01011, EC 2.7.1.29). Catalysed by triose/dihydroxyacetone kinase / FAD-AMP lyase (cyclizing): tkfc (307269172).
- O-Phospho-L-serine => L-Serine. O-Phospho-L-serine + H2O <=> L-Serine + Orthophosphate (R00582, EC 3.1.3.3). Catalysed by phosphoserine phosphatase: psph (307270275).
- 2-Oxoglutarate <=> L-Glutamate. L-Glutamate + NADP+ + H2O <=> 2-Oxoglutarate + Ammonia + NADPH + H+ (R00248, EC 1.4.1.3). Catalysed by glutamate dehydrogenase (NAD(P)+): LOC307257472 (307257472), glud1b (307266650).
- Pyruvate => Acetyl-CoA. Pyruvate + CoA + NAD+ <=> Acetyl-CoA + CO2 + NADH + H+ (R00209, EC 1.2.1.104). Catalysed by pyruvate dehydrogenase E1 component subunit beta: pdhb (307249484); dihydrolipoyl dehydrogenase: dld.
- Butanoyl-CoA => Crotonoyl-CoA. Butanoyl-CoA + FAD <=> FADH2 + Crotonoyl-CoA (R01175, EC 1.3.3.6). Catalysed by acyl-CoA oxidase: acox1, acox3.
- 2-Oxoglutarate => Succinyl-CoA. 2-Oxoglutarate + CoA + NAD+ <=> Succinyl-CoA + CO2 + NADH + H+ (R08549, EC 1.2.1.105). Catalysed by 2-oxoglutarate dehydrogenase E1 component: ogdhl, ogdhb; dihydrolipoyl dehydrogenase: dld.
- L-Serine => Ammonia + Pyruvate. L-Serine <=> Pyruvate + Ammonia (R00220, EC 4.3.1.19). Catalysed by threonine dehydratase: LOC307257232 (307257232).
